AGORA2 Enterococcus faecalis B2867: Peptide metabolism
Organism: Enterococcus faecalis B2867
18 reactions and 2 genes.

1. Hydrolysis of L-alanyl-L-aspartate (ALAASP1c), EC 3.4.11.23
   L-alanyl-L-aspartate + H2O ⇌ L-alanine + L-aspartate  (cytosol)
   Genes: SOS_RS12690 or SOS_RS06715

2. Hydrolysis of L-alanyl-L-glutamine (ALAGLN1c), EC 3.4.11.23
   L-alanyl-L-glutamine + H2O ⇌ L-alanine + L-glutamine  (cytosol)
   Genes: SOS_RS12690 or SOS_RS06715

3. Hydrolysis of L-alanyl-L-glutamate (ALAGLU1c), EC 3.4.11.23
   L-alanyl-L-glutamate + H2O ⇌ L-alanine + L-glutamate  (cytosol)
   Genes: SOS_RS12690 or SOS_RS06715

4. Hydrolysis of L-alanylglycine (ALAGLY1c), EC 3.4.11.23
   L-alanylglycine + H2O ⇌ L-alanine + Glycine  (cytosol)
   Genes: SOS_RS12690 or SOS_RS06715

5. Hydrolysis of L-alanyl-L-histidine (ALAHIS1c), EC 3.4.11.23
   L-alanyl-L-histidine + H2O ⇌ L-alanine + L-histidine  (cytosol)
   Genes: SOS_RS12690 or SOS_RS06715

6. Hydrolysis of L-alanyl-L-leucine (ALALEU1c), EC 3.4.11.23
   L-alanyl-L-leucine + H2O ⇌ L-alanine + L-leucine  (cytosol)
   Genes: SOS_RS12690 or SOS_RS06715

7. Hydrolysis of L-alanyl-L-threonine (ALATHR1c), EC 3.4.11.23
   L-alanyl-L-threonine + H2O ⇌ L-alanine + L-threonine  (cytosol)
   Genes: SOS_RS12690 or SOS_RS06715

8. Hydrolysis of L-methionyl-L-alanine (METALA1c), EC 3.4.11.23
   H2O + L-methionyl-L-alanine ⇌ L-alanine + L-methionine  (cytosol)
   Genes: SOS_RS12690 or SOS_RS06715

9. Hydrolysis of Glycyl-L-methionine (GLYMET1c), EC 3.4.11.23
   Glycyl-L-methionine + H2O ⇌ Glycine + L-methionine  (cytosol)
   Genes: SOS_RS12690 or SOS_RS06715

10. Hydrolysis of Glycyl-L-asparagine (GLYASN1c), EC 3.4.11.23
   Glycyl-L-asparagine + H2O ⇌ L-asparagine + Glycine  (cytosol)
   Genes: SOS_RS12690 or SOS_RS06715

11. Hydrolysis of Glycyl-L-aspartate (GLYASP1c), EC 3.4.11.23
   Glycyl-L-aspartate + H2O ⇌ L-aspartate + Glycine  (cytosol)
   Genes: SOS_RS12690 or SOS_RS06715

12. Hydrolysis of Glycyl-L-glutamine (GLYGLN1c), EC 3.4.11.23
   Glycyl-L-glutamine + H2O ⇌ L-glutamine + Glycine  (cytosol)
   Genes: SOS_RS12690 or SOS_RS06715

13. Hydrolysis of Glycyl-L-glutamate (GLYGLU1c), EC 3.4.11.23
   Glycyl-L-glutamate + H2O ⇌ L-glutamate + Glycine  (cytosol)
   Genes: SOS_RS12690 or SOS_RS06715

14. Hydrolysis of Glycylleucine (GLYLEUHYDROc), EC 3.4.11.2
   Glycylleucine + H2O ⇌ Glycine + L-leucine  (cytosol)
   Genes: SOS_RS12690 or SOS_RS06715

15. Hydrolysis of Glycylphenylalanine (GLYPHEHYc), EC 3.4.11.2
   Glycylphenylalanine + H2O ⇌ Glycine + L-phenylalanine  (cytosol)
   Genes: SOS_RS12690 or SOS_RS06715

16. Hydrolysis of Prolylglycine (GLYPROPRO1c), EC 3.4.13.18
   Glycylproline + H2O ⇌ Glycine + L-proline  (cytosol)
   Genes: SOS_RS12690 or SOS_RS06715

17. Hydrolysis of Glycyl-L-tyrosine (GLYTYR1c), EC 3.4.11.23
   Glycyl-L-tyrosine + H2O ⇌ Glycine + L-tyrosine  (cytosol)
   Genes: SOS_RS12690 or SOS_RS06715

18. Gly-Cys aminopeptidase (AMPTASEGC)
   Gly-Cys + H2O → L-cysteine + Glycine  (cytosol)
   Genes: SOS_RS12690 or SOS_RS06715